# Metabolic pathways - Helicobacter pylori Sat464 (part 3 of 4)
KEGG pathway hpt01100
Organism: Helicobacter pylori Sat464 (Prokaryotes > Bacteria > Campylobacterota > Helicobacter)
Genes are placed on KEGG's reference pathway by orthology. The organism may not use every step.

C5 isoprenoid biosynthesis, non-mevalonate pathway (module M00096, partly present):
3) 2-C-Methyl-D-erythritol 4-phosphate <=> 4-(Cytidine 5'-diphospho)-2-C-methyl-D-erythritol. 2-C-Methyl-D-erythritol 4-phosphate + CTP <=> 4-(Cytidine 5'-diphospho)-2-C-methyl-D-erythritol + Diphosphate (R05633, EC 2.7.7.60). Catalysed by 2-C-methyl-D-erythritol 4-phosphate cytidylyltransferase / 2-C-methyl-D-erythritol 2,4-cyclodiphosphate synthase: ispDF (HPSAT_02145).
4) 4-(Cytidine 5'-diphospho)-2-C-methyl-D-erythritol <=> 2-Phospho-4-(cytidine 5'-diphospho)-2-C-methyl-D-erythritol. 4-(Cytidine 5'-diphospho)-2-C-methyl-D-erythritol + ATP <=> 2-Phospho-4-(cytidine 5'-diphospho)-2-C-methyl-D-erythritol + ADP (R05634, EC 2.7.1.148). Catalysed by 4-diphosphocytidyl-2-C-methyl-D-erythritol kinase: HPSAT_06925.
5) 2-Phospho-4-(cytidine 5'-diphospho)-2-C-methyl-D-erythritol <=> 2-C-Methyl-D-erythritol 2,4-cyclodiphosphate. 2-Phospho-4-(cytidine 5'-diphospho)-2-C-methyl-D-erythritol <=> 2-C-Methyl-D-erythritol 2,4-cyclodiphosphate + CMP (R05637, EC 4.6.1.12). Catalysed by 2-C-methyl-D-erythritol 4-phosphate cytidylyltransferase / 2-C-methyl-D-erythritol 2,4-cyclodiphosphate synthase: ispDF.
6) 2-C-Methyl-D-erythritol 2,4-cyclodiphosphate <=> 1-Hydroxy-2-methyl-2-butenyl 4-diphosphate. 2-C-Methyl-D-erythritol 2,4-cyclodiphosphate + 2 Reduced ferredoxin <=> 1-Hydroxy-2-methyl-2-butenyl 4-diphosphate + H2O + 2 Oxidized ferredoxin (R08689, EC 1.17.7.1). Catalysed by (E)-4-hydroxy-3-methylbut-2-enyl-diphosphate synthase: ispG (HPSAT_03665). Alternatively: 1-Hydroxy-2-methyl-2-butenyl 4-diphosphate + H2O + Oxidized flavodoxin <=> 2-C-Methyl-D-erythritol 2,4-cyclodiphosphate + Reduced flavodoxin (R10859, EC 1.17.7.3). Catalysed by (E)-4-hydroxy-3-methylbut-2-enyl-diphosphate synthase: ispG.
7) 1-Hydroxy-2-methyl-2-butenyl 4-diphosphate <=> Isopentenyl diphosphate. 1-Hydroxy-2-methyl-2-butenyl 4-diphosphate + 2 Reduced ferredoxin + 2 H+ <=> Isopentenyl diphosphate + 2 Oxidized ferredoxin + H2O (R05884, EC 1.17.7.4). Catalysed by 4-hydroxy-3-methylbut-2-en-1-yl diphosphate reductase: ispH (HPSAT_05015).
8) Isopentenyl diphosphate <=> Dimethylallyl diphosphate. Reaction R01123. No gene is listed for this step.

Valine/isoleucine biosynthesis, pyruvate => valine / 2-oxobutanoate => isoleucine (module M00019, partly present):
1) Pyruvate <=> (S)-2-Acetolactate. Reaction R00226. No gene is listed for this step.
2) (S)-2-Acetolactate <=> 3-Hydroxy-3-methyl-2-oxobutanoic acid (R05071, EC 1.1.1.86). Catalysed by ketol-acid reductoisomerase: HPSAT_01650.
3) 3-Hydroxy-3-methyl-2-oxobutanoic acid => (R)-2,3-Dihydroxy-3-methylbutanoate. (R)-2,3-Dihydroxy-3-methylbutanoate + NADP+ <=> 3-Hydroxy-3-methyl-2-oxobutanoic acid + NADPH + H+ (R04440, EC 1.1.1.86). Catalysed by ketol-acid reductoisomerase: HPSAT_01650.
  Alternative to steps 2-3: (S)-2-Acetolactate => (R)-2,3-Dihydroxy-3-methylbutanoate. (R)-2,3-Dihydroxy-3-methylbutanoate + NADP+ <=> (S)-2-Acetolactate + NADPH + H+ (R04439, EC 1.1.1.86). Catalysed by ketol-acid reductoisomerase: HPSAT_01650.
4) (R)-2,3-Dihydroxy-3-methylbutanoate <=> 3-Methyl-2-oxobutanoic acid. Reaction R04441. No gene is listed for this step.
5) 3-Methyl-2-oxobutanoic acid <=> L-Valine. L-Valine + 2-Oxoglutarate <=> 3-Methyl-2-oxobutanoic acid + L-Glutamate (R01214, EC 2.6.1.42). Catalysed by branched-chain amino acid aminotransferase: HPSAT_07060.
6) New starting compound: 2-Oxobutanoate <=> (S)-2-Aceto-2-hydroxybutanoate. Reaction R08648. No gene is listed for this step.
7) (S)-2-Aceto-2-hydroxybutanoate <=> (R)-3-Hydroxy-3-methyl-2-oxopentanoate (R05069, EC 1.1.1.86). Catalysed by ketol-acid reductoisomerase: HPSAT_01650.
8) (R)-3-Hydroxy-3-methyl-2-oxopentanoate => (R)-2,3-Dihydroxy-3-methylpentanoate. (R)-2,3-Dihydroxy-3-methylpentanoate + NADP+ <=> (R)-3-Hydroxy-3-methyl-2-oxopentanoate + NADPH + H+ (R05068, EC 1.1.1.86). Catalysed by ketol-acid reductoisomerase: HPSAT_01650.
9) (R)-2,3-Dihydroxy-3-methylpentanoate <=> (S)-3-Methyl-2-oxopentanoic acid. Reaction R05070. No gene is listed for this step.
10) (S)-3-Methyl-2-oxopentanoic acid <=> L-Isoleucine. L-Isoleucine + 2-Oxoglutarate <=> (S)-3-Methyl-2-oxopentanoic acid + L-Glutamate (R02199, EC 2.6.1.42). Catalysed by branched-chain amino acid aminotransferase: HPSAT_07060.

De novo pyrimidine biosynthesis, glutamine (+ PRPP) => UMP (module M00051, partly present):
1) L-Glutamine <=> Carbamoyl phosphate. 2 ATP + L-Glutamine + HCO3- + H2O <=> 2 ADP + Orthophosphate + L-Glutamate + Carbamoyl phosphate (R00575, EC 6.3.5.5). Catalysed by carbamoyl-phosphate synthase large subunit: carB (HPSAT_04495); carbamoyl-phosphate synthase small subunit: HPSAT_05965.
2) Carbamoyl phosphate <=> N-Carbamoyl-L-aspartate. Carbamoyl phosphate + L-Aspartate <=> Orthophosphate + N-Carbamoyl-L-aspartate (R01397, EC 2.1.3.2). Catalysed by aspartate carbamoyltransferase catalytic subunit: pyrB (HPSAT_01820).
3) N-Carbamoyl-L-aspartate <=> (S)-Dihydroorotate. (S)-Dihydroorotate + H2O <=> N-Carbamoyl-L-aspartate (R01993, EC 3.5.2.3). Catalysed by dihydroorotase: HPSAT_01330, HPSAT_03900.
4) (S)-Dihydroorotate <=> Orotate. (S)-Dihydroorotate + Quinone <=> Orotate + Hydroquinone (R01868, EC 1.3.5.2). Catalysed by dihydroorotate dehydrogenase: HPSAT_02185.
5) Orotate + 5-Phospho-alpha-D-ribose 1-diphosphate <=> Orotidine 5'-phosphate. Orotidine 5'-phosphate + Diphosphate <=> Orotate + 5-Phospho-alpha-D-ribose 1-diphosphate (R01870, EC 2.4.2.10). Catalysed by orotate phosphoribosyltransferase: pyrE (HPSAT_06070).
6) Orotidine 5'-phosphate <=> UMP. Orotidine 5'-phosphate <=> UMP + CO2 (R00965, EC 4.1.1.23). Catalysed by orotidine-5'-phosphate decarboxylase: HPSAT_00025.

NAD biosynthesis, aspartate => quinolinate => NAD (module M00115, partly present):
1) L-Aspartate <=> Iminoaspartate. Reaction R00481 or R07410 or R07407. No gene is listed for this step.
2) Iminoaspartate <=> Quinolinate. Quinolinate + 2 H2O + Orthophosphate <=> Iminoaspartate + Glycerone phosphate (R04292, EC 2.5.1.72). Catalysed by quinolinate synthase: HPSAT_06570.
3) Quinolinate <=> Nicotinate D-ribonucleotide. Nicotinate D-ribonucleotide + Diphosphate + CO2 <=> Quinolinate + 5-Phospho-alpha-D-ribose 1-diphosphate (R03348, EC 2.4.2.19). Catalysed by nicotinate-nucleotide pyrophosphorylase (carboxylating): HPSAT_06565.
4) Nicotinate D-ribonucleotide <=> Deamino-NAD+. ATP + Nicotinate D-ribonucleotide <=> Diphosphate + Deamino-NAD+ (R03005, EC 2.7.7.18). Catalysed by nicotinate-nucleotide adenylyltransferase: HPSAT_06465.
5) Deamino-NAD+ <=> NAD+. ATP + Deamino-NAD+ + Ammonia <=> AMP + Diphosphate + NAD+ (R00189, EC 6.3.1.5). Catalysed by NAD+ synthase: HPSAT_01645.

Pantothenate biosynthesis, valine/L-aspartate => pantothenate (module M00119, partly present):
1) L-Valine <=> 3-Methyl-2-oxobutanoic acid. Reaction R01214 (HPSAT_07060), as in step 5 of module M00019.
2) 3-Methyl-2-oxobutanoic acid <=> 2-Dehydropantoate. 5,10-Methylenetetrahydrofolate + 3-Methyl-2-oxobutanoic acid + H2O <=> Tetrahydrofolate + 2-Dehydropantoate (R01226, EC 2.1.2.11). Catalysed by 3-methyl-2-oxobutanoate hydroxymethyltransferase: panB (HPSAT_01955).
3) 2-Dehydropantoate <=> (R)-Pantoate. Reaction R02472. No gene is listed for this step.
4) New starting compound: L-Aspartate <=> beta-Alanine. L-Aspartate <=> beta-Alanine + CO2 (R00489, EC 4.1.1.11). Catalysed by aspartate 1-decarboxylase: HPSAT_00170.
5) (R)-Pantoate + beta-Alanine <=> Pantothenate. ATP + (R)-Pantoate + beta-Alanine <=> AMP + Diphosphate + Pantothenate (R02473, EC 6.3.2.1). Catalysed by pantoate--beta-alanine ligase: panC (HPSAT_00030).

Tyrosine biosynthesis, chorismate => HPP => tyrosine (module M00025, partly present):
1) Chorismate <=> Prephenate (R01715, EC 5.4.99.5). Catalysed by chorismate mutase: HPSAT_01455.
2) Prephenate <=> 3-(4-Hydroxyphenyl)pyruvate. Prephenate + NAD+ <=> 3-(4-Hydroxyphenyl)pyruvate + CO2 + NADH + H+ (R01728, EC 1.3.1.12). Catalysed by prephenate dehydrogenase: HPSAT_06695.
3) 3-(4-Hydroxyphenyl)pyruvate <=> L-Tyrosine. L-Tyrosine + 2-Oxoglutarate <=> 3-(4-Hydroxyphenyl)pyruvate + L-Glutamate (R00734, EC 2.6.1.1). Catalysed by aspartate aminotransferase: HPSAT_03430.

C1-unit interconversion, prokaryotes (module M00140, partly present):
1) Tetrahydrofolate <=> 5,10-Methylenetetrahydrofolate. 5,10-Methylenetetrahydrofolate + Glycine + H2O <=> Tetrahydrofolate + L-Serine (R00945, EC 2.1.2.1). Catalysed by glycine hydroxymethyltransferase: HPSAT_00900.
2) 5,10-Methylenetetrahydrofolate <=> 5,10-Methenyltetrahydrofolate. 5,10-Methylenetetrahydrofolate + NADP+ <=> 5,10-Methenyltetrahydrofolate + NADPH (R01220, EC 1.5.1.5). Catalysed by methylenetetrahydrofolate dehydrogenase (NADP+) / methenyltetrahydrofolate cyclohydrolase: HPSAT_03920.
3) 5,10-Methenyltetrahydrofolate <=> 10-Formyltetrahydrofolate. 5,10-Methenyltetrahydrofolate + H2O <=> 10-Formyltetrahydrofolate + H+ (R01655, EC 3.5.4.9). Catalysed by methylenetetrahydrofolate dehydrogenase (NADP+) / methenyltetrahydrofolate cyclohydrolase: HPSAT_03920.
4) 10-Formyltetrahydrofolate <=> Tetrahydrofolate. Reaction R00943. No gene is listed for this step.

GDP-D-Rha4N biosynthesis, Fru-6P => GDP-D-Rha4N (module M01006, partly present):
1) D-Fructose 6-phosphate <=> D-Mannose 6-phosphate. Reaction R00772. No gene is listed for this step.
2) D-Mannose 6-phosphate <=> D-Mannose 1-phosphate (R01818, EC 5.4.2.8). Catalysed by phosphomannomutase / phosphoglucomutase: HPSAT_06165.
3) D-Mannose 1-phosphate <=> GDP-mannose. GTP + D-Mannose 1-phosphate <=> Diphosphate + GDP-mannose (R00885, EC 2.7.7.13). Catalysed by mannose-1-phosphate guanylyltransferase: HPSAT_00210.
4) GDP-mannose <=> GDP-4-dehydro-6-deoxy-D-mannose. Reaction R00888 (HPSAT_00215), as in step 1 of module M01016.
5) GDP-4-dehydro-6-deoxy-D-mannose <=> GDP-4-amino-4,6-dideoxy-alpha-D-mannose. Reaction R10460. No gene is listed for this step.

Serine biosynthesis, glycerate-3P => serine (module M00020, partly present):
1) 3-Phospho-D-glycerate <=> 3-Phosphonooxypyruvate. 3-Phospho-D-glycerate + NAD+ <=> 3-Phosphonooxypyruvate + NADH + H+ (R01513, EC 1.1.1.95). Catalysed by D-3-phosphoglycerate dehydrogenase / 2-oxoglutarate reductase: HPSAT_05030.
2) 3-Phosphonooxypyruvate <=> O-Phospho-L-serine. Reaction R04173. No gene is listed for this step.
3) O-Phospho-L-serine <=> L-Serine. O-Phospho-L-serine + H2O <=> L-Serine + Orthophosphate (R00582, EC 3.1.3.3). Catalysed by phosphoserine phosphatase: HPSAT_03525.

C10-C20 isoprenoid biosynthesis, bacteria (module M00364, partly present):
1) Dimethylallyl diphosphate + Isopentenyl diphosphate <=> Geranyl diphosphate. Dimethylallyl diphosphate + Isopentenyl diphosphate <=> Diphosphate + Geranyl diphosphate (R01658, EC 2.5.1.1). Catalysed by farnesyl diphosphate synthase: HPSAT_04545.
2) Geranyl diphosphate + Isopentenyl diphosphate <=> trans,trans-Farnesyl diphosphate. Geranyl diphosphate + Isopentenyl diphosphate <=> Diphosphate + trans,trans-Farnesyl diphosphate (R02003, EC 2.5.1.10). Catalysed by farnesyl diphosphate synthase: HPSAT_04545.
3) trans,trans-Farnesyl diphosphate + Isopentenyl diphosphate <=> Geranylgeranyl diphosphate. Reaction R02061. No gene is listed for this step.

Methionine degradation (module M00035, partly present):
1) L-Methionine <=> S-Adenosyl-L-methionine. Orthophosphate + Diphosphate + S-Adenosyl-L-methionine <=> ATP + L-Methionine + H2O (R00177, EC 2.5.1.6). Catalysed by S-adenosylmethionine synthetase: HPSAT_00970.
2) S-Adenosyl-L-methionine <=> S-Adenosyl-L-homocysteine. S-Adenosyl-L-methionine + DNA cytosine <=> S-Adenosyl-L-homocysteine + 5-Methylcytosine in DNA (R04858, EC 2.1.1.37). Catalysed by DNA (cytosine-5)-methyltransferase 1: HPSAT_00250, HPSAT_01770, HPSAT_02310, HPSAT_02475, HPSAT_05370.
3) S-Adenosyl-L-homocysteine <=> L-Homocysteine. Reaction R00192. No gene is listed for this step.
4) L-Serine + L-Homocysteine <=> L-Cystathionine. Reaction R01290. No gene is listed for this step.

Polyamine biosynthesis, arginine => agmatine => putrescine => spermidine (module M00133, partly present):
1) L-Arginine <=> Agmatine. L-Arginine <=> Agmatine + CO2 (R00566, EC 4.1.1.19). Catalysed by arginine decarboxylase: HPSAT_04920.
2) Agmatine <=> Putrescine. Reaction R01157. No gene is listed for this step.
3) New starting compound: S-Adenosyl-L-methionine <=> S-Adenosylmethioninamine. Reaction R00178. No gene is listed for this step.
4) S-Adenosylmethioninamine + Putrescine <=> Spermidine. S-Adenosylmethioninamine + Putrescine <=> 5'-Methylthioadenosine + Spermidine (R01920, EC 2.5.1.16). Catalysed by spermidine synthase: speE (HPSAT_02600).

Guanine ribonucleotide degradation, GMP => Urate (module M00959, partly present):
1) GMP <=> Guanosine. GMP + H2O <=> Guanosine + Orthophosphate (R01227, EC 3.1.3.5). Catalysed by 5'/3'-nucleotidase: surE (HPSAT_04550).
2) Guanosine <=> Guanine. Guanosine + Orthophosphate <=> Guanine + alpha-D-Ribose 1-phosphate (R02147, EC 2.4.2.1). Catalysed by purine-nucleoside phosphorylase: HPSAT_05685.
3) Guanine <=> Xanthine. Reaction R01676. No gene is listed for this step.
4) Xanthine <=> Urate. Reaction R02103 or R02107. No gene is listed for this step.

GDP-DDmanHep biosynthesis, sedoheptulose-7P => GDP-DDmanHep (module M01028, partly present):
1) Sedoheptulose 7-phosphate <=> D-glycero-alpha-D-manno-Heptose 7-phosphate (R09769, EC 5.3.1.28). Catalysed by D-sedoheptulose 7-phosphate isomerase: HPSAT_02445.
2) D-glycero-alpha-D-manno-Heptose 7-phosphate <=> D-glycero-alpha-D-manno-Heptose 1,7-bisphosphate. Reaction R09770. No gene is listed for this step.
3) D-glycero-alpha-D-manno-Heptose 1,7-bisphosphate <=> D-glycero-alpha-D-manno-Heptose 1-phosphate. D-glycero-alpha-D-manno-Heptose 1,7-bisphosphate + H2O <=> D-glycero-alpha-D-manno-Heptose 1-phosphate + Orthophosphate (R09771, EC 3.1.3.83). Catalysed by D-glycero-D-manno-heptose 1,7-bisphosphate phosphatase: HPSAT_02430.
4) D-glycero-alpha-D-manno-Heptose 1-phosphate <=> GDP-D-glycero-alpha-D-manno-heptose. Reaction R09772. No gene is listed for this step.

Further reactions:
  3-Oxohexanoyl-CoA <=> Butanoyl-CoA + Acetyl-CoA. Acetyl-CoA + Butanoyl-CoA <=> CoA + 3-Oxohexanoyl-CoA (R01177, EC 2.3.1.9). Catalysed by acetyl-CoA C-acetyltransferase: HPSAT_03355.
  Acetoacetyl-CoA <=> Acetyl-CoA. 2 Acetyl-CoA <=> CoA + Acetoacetyl-CoA (R00238, EC 2.3.1.9). Catalysed by acetyl-CoA C-acetyltransferase: HPSAT_03355.
  3-Oxopropanoate <=> 3-Hydroxypropanoate. 3-Hydroxypropanoate + NADP+ <=> 3-Oxopropanoate + NADPH + H+ (R09289, EC 1.1.1.-). Catalysed by 3-hydroxy acid dehydrogenase / malonic semialdehyde reductase: HPSAT_05240.
  2-Hydroxymuconate <=> gamma-Oxalocrotonate (R03966, EC 5.3.2.6). Catalysed by 4-oxalocrotonate tautomerase: HPSAT_04520.
  2-Hydroxy-5-methyl-cis,cis-muconate <=> 2-Oxo-5-methyl-cis-muconate (R05389, EC 5.3.2.6). Catalysed by 4-oxalocrotonate tautomerase: HPSAT_04520.
  2-Oxoglutarate <=> L-Glutamate. L-Glutamate + NADP+ + H2O <=> 2-Oxoglutarate + Ammonia + NADPH + H+ (R00248, EC 1.4.1.4). Catalysed by glutamate dehydrogenase (NADP+): HPSAT_05125.
  5'-Methylthioadenosine <=> 5-Methylthio-D-ribose. 5'-Methylthioadenosine + H2O <=> Adenine + 5-Methylthio-D-ribose (R01401, EC 3.2.2.9). Catalysed by adenosylhomocysteine/aminodeoxyfutalosine nucleosidase: HPSAT_00410.
  5-Phosphoribosylamine <=> 5'-Phosphoribosylglycinamide. ATP + 5-Phosphoribosylamine + Glycine <=> ADP + Orthophosphate + 5'-Phosphoribosylglycinamide (R04144, EC 6.3.4.13). Catalysed by phosphoribosylamine---glycine ligase: HPSAT_05870.
  1-(5'-Phosphoribosyl)-5-amino-4-(N-succinocarboxamide)-imidazole <=> 1-(5'-Phosphoribosyl)-5-amino-4-imidazolecarboxamide. 1-(5'-Phosphoribosyl)-5-amino-4-(N-succinocarboxamide)-imidazole <=> Fumarate + 1-(5'-Phosphoribosyl)-5-amino-4-imidazolecarboxamide (R04559, EC 4.3.2.2). Catalysed by adenylosuccinate lyase: HPSAT_05325.
  trans-Anhydromevalonate 5-phosphate <=> Isopentenyl phosphate. trans-Anhydromevalonate 5-phosphate <=> Isopentenyl phosphate + CO2 (R12895, EC 4.1.1.126). Catalysed by flavin prenyltransferase: HPSAT_07100.
  Glycolate + Oxygen <=> Glyoxylate + Hydrogen peroxide (R00475, EC 1.1.3.15). Catalysed by glycolate dehydrogenase FAD-linked subunit: HPSAT_04230.
  D-Ribulose 1-phosphate <=> Glycerone phosphate. D-Ribulose 1-phosphate <=> Glycerone phosphate + Glycolaldehyde (R12696, EC 4.1.2.17). Catalysed by L-fuculose-phosphate aldolase: HPSAT_00530.
  4-Amino-5-hydroxymethyl-2-methylpyrimidine diphosphate + 2-(2-Carboxy-4-methylthiazol-5-yl)ethyl phosphate <=> Thiamin monophosphate. 4-Amino-5-hydroxymethyl-2-methylpyrimidine diphosphate + 2-(2-Carboxy-4-methylthiazol-5-yl)ethyl phosphate <=> Thiamin monophosphate + Diphosphate + CO2 (R10712, EC 2.5.1.3). Catalysed by thiamine-phosphate pyrophosphorylase: thiE.
  Demethylmenaquinol <=> Menaquinol. Demethylmenaquinol + S-Adenosyl-L-methionine <=> Menaquinol + S-Adenosyl-L-homocysteine (R09736, EC 2.1.1.163). Catalysed by demethylmenaquinone methyltransferase / 2-methoxy-6-polyprenyl-1,4-benzoquinol methylase: ubiE (HPSAT_07140).
  4-Hydroxybenzoate + all-trans-Polyprenyl diphosphate <=> 4-Hydroxy-3-polyprenylbenzoate. all-trans-Polyprenyl diphosphate + 4-Hydroxybenzoate <=> 4-Hydroxy-3-polyprenylbenzoate + Diphosphate (R05000, EC 2.5.1.39). Catalysed by 4-hydroxybenzoate polyprenyltransferase: ubiA (HPSAT_06590).
  4-Hydroxy-3-polyprenylbenzoate <=> 2-Polyprenylphenol. 2-Polyprenylphenol + CO2 <=> 4-Hydroxy-3-polyprenylbenzoate (R04985, EC 4.1.1.98). Catalysed by 4-hydroxy-3-polyprenylbenzoate decarboxylase: HPSAT_05035; flavin prenyltransferase: HPSAT_07100.
  2-Methoxy-6-all-trans-polyprenyl-1,4-benzoquinol <=> 5-Methoxy-2-methyl-3-(all-trans-polyprenyl)benzene-1,4-diol. S-Adenosyl-L-methionine + 2-Methoxy-6-all-trans-polyprenyl-1,4-benzoquinol <=> S-Adenosyl-L-homocysteine + 5-Methoxy-2-methyl-3-(all-trans-polyprenyl)benzene-1,4-diol (R09737, EC 2.1.1.201). Catalysed by demethylmenaquinone methyltransferase / 2-methoxy-6-polyprenyl-1,4-benzoquinol methylase: ubiE.
  L-Cystathionine <=> L-Homocysteine. L-Cystathionine + H2O <=> L-Homocysteine + Ammonia + Pyruvate (R01286, EC 4.4.1.13). Catalysed by cysteine-S-conjugate beta-lyase: HPSAT_00500.
  Coproporphyrin III <=> Fe-coproporphyrin III. Fe-coproporphyrin III + 2 H+ <=> Coproporphyrin III + Fe2+ (R11329, EC 4.99.1.9). Catalysed by protoporphyrin/coproporphyrin ferrochelatase: hemH.
  (Z)-But-2-ene-1,2,3-tricarboxylate <=> (2S,3R)-3-Hydroxybutane-1,2,3-tricarboxylate. (2S,3R)-3-Hydroxybutane-1,2,3-tricarboxylate <=> (Z)-But-2-ene-1,2,3-tricarboxylate + H2O (R04425, EC 4.2.1.99). Catalysed by aconitate hydratase 2 / 2-methylisocitrate dehydratase: HPSAT_02885.
  L-Leucine <=> 4-Methyl-2-oxopentanoate. L-Leucine + 2-Oxoglutarate <=> 4-Methyl-2-oxopentanoate + L-Glutamate (R01090, EC 2.6.1.42). Catalysed by branched-chain amino acid aminotransferase: HPSAT_07060.
  Oxaloacetate <=> L-Aspartate. L-Aspartate + 2-Oxoglutarate <=> Oxaloacetate + L-Glutamate (R00355, EC 2.6.1.1). Catalysed by aspartate aminotransferase: HPSAT_03430.
  Anthraniloyl-CoA <=> 2-Methylquinolin-4-ol. Anthraniloyl-CoA + 2 Malonyl-CoA <=> 2-Methylquinolin-4-ol + 3 CO2 + 3 CoA (R12049, EC 2.3.1.-). Catalysed by acyl carrier protein: acpP (HPSAT_04005).
  Indoleglycerol phosphate <=> Indole. Indoleglycerol phosphate <=> Indole + D-Glyceraldehyde 3-phosphate (R02340, EC 4.2.1.20). Catalysed by tryptophan synthase alpha chain: trpA; tryptophan synthase beta chain: HPSAT_06180.
  O-Phospho-4-hydroxy-L-threonine <=> 2-Amino-3-oxo-4-phosphonooxybutyrate. O-Phospho-4-hydroxy-L-threonine + NAD+ <=> 2-Amino-3-oxo-4-phosphonooxybutyrate + NADH + H+ (R05681, EC 1.1.1.262). Catalysed by 4-hydroxythreonine-4-phosphate dehydrogenase: pdxA (HPSAT_07755).
  2-Amino-3-oxo-4-phosphonooxybutyrate <=> 3-Amino-2-oxopropyl phosphate. 2-Amino-3-oxo-4-phosphonooxybutyrate <=> 3-Amino-2-oxopropyl phosphate + CO2 (R07406, EC 1.1.1.262). Catalysed by 4-hydroxythreonine-4-phosphate dehydrogenase: pdxA.
  3-Amino-2-oxopropyl phosphate <=> Pyridoxine phosphate. 3-Amino-2-oxopropyl phosphate + 1-Deoxy-D-xylulose 5-phosphate <=> Pyridoxine phosphate + Orthophosphate + 2 H2O (R05838, EC 2.6.99.2). Catalysed by pyridoxine 5-phosphate synthase: HPSAT_07750.
  IMP <=> Inosine. IMP + H2O <=> Inosine + Orthophosphate (R01126, EC 3.1.3.5). Catalysed by 5'/3'-nucleotidase: surE.
  AMP <=> Adenosine. AMP + H2O <=> Adenosine + Orthophosphate (R00183, EC 3.1.3.5). Catalysed by 5'/3'-nucleotidase: surE.
  Inosine <=> Hypoxanthine. Inosine + Orthophosphate <=> Hypoxanthine + alpha-D-Ribose 1-phosphate (R01863, EC 2.4.2.1). Catalysed by purine-nucleoside phosphorylase: HPSAT_05685.
  Thiamine <=> Thiamin diphosphate. ATP + Thiamine <=> AMP + Thiamin diphosphate (R00619, EC 2.7.6.2). Catalysed by thiamine pyrophosphokinase: HPSAT_06230.
  S-Adenosyl-L-homocysteine <=> S-Ribosyl-L-homocysteine. S-Adenosyl-L-homocysteine + H2O <=> S-Ribosyl-L-homocysteine + Adenine (R00194, EC 3.2.2.9). Catalysed by adenosylhomocysteine/aminodeoxyfutalosine nucleosidase: HPSAT_00410.
  S-Ribosyl-L-homocysteine <=> L-Homocysteine. S-Ribosyl-L-homocysteine <=> (S)-4,5-Dihydroxypentane-2,3-dione + L-Homocysteine (R01291, EC 4.4.1.21). Catalysed by S-ribosylhomocysteine lyase: HPSAT_00495.
  7,8-Dihydroneopterin 3'-triphosphate <=> 6-Pyruvoyltetrahydropterin. 7,8-Dihydroneopterin 3'-triphosphate <=> 6-Pyruvoyltetrahydropterin + Triphosphate (R04286, EC 4.2.3.12). Catalysed by 6-pyruvoyltetrahydropterin/6-carboxytetrahydropterin synthase: HPSAT_04560.
  UDP-N-acetyl-alpha-D-glucosamine <=> N-Acetyl-D-mannosamine. UDP-N-acetyl-alpha-D-glucosamine + H2O <=> N-Acetyl-D-mannosamine + UDP (R00414, EC 3.2.1.183). Catalysed by UDP-N-acetylglucosamine 2-epimerase (hydrolysing): HPSAT_02530.
  6-Amino-6-deoxyfutalosine <=> Futalosine. 6-Amino-6-deoxyfutalosine + H2O <=> Futalosine + Ammonia (R10695, EC 3.5.4.40). Catalysed by aminodeoxyfutalosine deaminase: HPSAT_01335.
  Ammonia <=> L-Glutamine. ATP + L-Glutamate + Ammonia <=> ADP + Orthophosphate + L-Glutamine (R00253, EC 6.3.1.2). Catalysed by glutamine synthetase: HPSAT_04215.
  L-Arginine <=> L-Ornithine + Urea. L-Arginine + H2O <=> L-Ornithine + Urea (R00551, EC 3.5.3.1). Catalysed by arginase: HPSAT_07410.
  L-Serine <=> Pyruvate. L-Serine <=> Pyruvate + Ammonia (R00220, EC 4.3.1.17). Catalysed by L-serine dehydratase: HPSAT_00620.
  8-Amino-7-(carboxyamino)nonanoate <=> Dethiobiotin. 8-Amino-7-(carboxyamino)nonanoate + ATP <=> Dethiobiotin + ADP + Orthophosphate (R12934, EC 6.3.3.3). Catalysed by dethiobiotin synthetase: HPSAT_00140.
  UDP-N-acetyl-2-amino-2-deoxy-D-glucuronate <=> UDP-2-acetamido-2-deoxy-alpha-D-ribo-hex-3-uluronate. UDP-N-acetyl-2-amino-2-deoxy-D-glucuronate + NAD+ <=> UDP-2-acetamido-2-deoxy-alpha-D-ribo-hex-3-uluronate + NADH + H+ (R10140, EC 1.1.1.335). Catalysed by UDP-N-acetyl-2-amino-2-deoxyglucuronate dehydrogenase: HPSAT_03405.
  (S)-1-Pyrroline-5-carboxylate <=> L-Proline. L-Proline + NADP+ <=> (S)-1-Pyrroline-5-carboxylate + NADPH + H+ (R01251, EC 1.5.1.2). Catalysed by pyrroline-5-carboxylate reductase: HPSAT_05575.
  UDP-alpha-D-galactose <=> UDP-glucose. UDP-glucose <=> UDP-alpha-D-galactose (R00291, EC 5.1.3.2). Catalysed by UDP-glucose 4-epimerase: HPSAT_05225.
  1-Acyl-sn-glycerol 3-phosphate <=> Phosphatidate. Phosphatidate + CoA <=> 1-Acyl-sn-glycerol 3-phosphate + Acyl-CoA (R02241, EC 2.3.1.51). Catalysed by 1-acyl-sn-glycerol-3-phosphate acyltransferase: HPSAT_06530.
  (S)-1-Pyrroline-5-carboxylate <=> L-Proline. L-Proline + NAD+ <=> (S)-1-Pyrroline-5-carboxylate + NADH + H+ (R01248, EC 1.5.1.2). Catalysed by pyrroline-5-carboxylate reductase: HPSAT_05575.
  Phenylpyruvate <=> L-Phenylalanine. L-Phenylalanine + 2-Oxoglutarate <=> Phenylpyruvate + L-Glutamate (R00694, EC 2.6.1.1). Catalysed by aspartate aminotransferase: HPSAT_03430.
  N,N'-Diacetyllegionaminate <=> CMP-N,N'-diacetyllegionaminate. CTP + N,N'-Diacetyllegionaminate <=> CMP-N,N'-diacetyllegionaminate + Diphosphate (R10182, EC 2.7.7.82). Catalysed by CMP-N,N'-diacetyllegionaminic acid synthase: HPSAT_02535.
  D-Glucose 1-phosphate <=> D-Glucose 6-phosphate (R08639, EC 5.4.2.2). Catalysed by phosphomannomutase / phosphoglucomutase: HPSAT_06165.
  Ubiquinone + NADH + H+ => Ubiquinol + NAD+. Ubiquinone + NADH + H+ + 4 H+ <=> Ubiquinol + NAD+ + 4 H+ (R11945, EC 7.1.1.2). Catalysed by NADH-quinone oxidoreductase subunit A: HPSAT_06090; NADH-quinone oxidoreductase subunit B: HPSAT_06095; NADH-quinone oxidoreductase subunit C: HPSAT_06100; NADH-quinone oxidoreductase subunit D: HPSAT_06105; NADH-quinone oxidoreductase subunit E: HPSAT_06110; NADH-quinone oxidoreductase subunit F: HPSAT_06115; NADH-quinone oxidoreductase subunit G: HPSAT_06120; NADH-quinone oxidoreductase subunit H: HPSAT_06125; NADH-quinone oxidoreductase subunit I: HPSAT_06130; NADH-quinone oxidoreductase subunit J: HPSAT_06135; NADH-quinone oxidoreductase subunit K: HPSAT_06140; NADH-quinone oxidoreductase subunit L: HPSAT_06145; NADH-quinone oxidoreductase subunit M: HPSAT_06150; NADH-quinone oxidoreductase subunit N: HPSAT_06155.
  D-Ribose 5-phosphate <=> 5-Phospho-alpha-D-ribose 1-diphosphate. ATP + D-Ribose 5-phosphate <=> AMP + 5-Phospho-alpha-D-ribose 1-diphosphate (R01049, EC 2.7.6.1). Catalysed by ribose-phosphate pyrophosphokinase: HPSAT_03085.
  Malonyl-[acyl-carrier protein] + Hexadecanoyl-[acp] <=> 3-Oxostearoyl-[acp]. Hexadecanoyl-[acp] + Malonyl-[acyl-carrier protein] <=> 3-Oxostearoyl-[acp] + Acyl-carrier protein + CO2 (R07762, EC 2.3.1.179). Catalysed by 3-oxoacyl-[acyl-carrier-protein] synthase II: HPSAT_04015.
  3-Oxostearoyl-[acp] <=> (3R)-3-Hydroxyoctadecanoyl-[acyl-carrier protein]. 3-Oxostearoyl-[acp] + NADPH + H+ <=> (3R)-3-Hydroxyoctadecanoyl-[acyl-carrier protein] + NADP+ (R07763, EC 1.1.1.100). Catalysed by 3-oxoacyl-[acyl-carrier protein] reductase: fabG.
  (3R)-3-Hydroxyoctadecanoyl-[acyl-carrier protein] <=> (2E)-Octadecenoyl-[acp]. (3R)-3-Hydroxyoctadecanoyl-[acyl-carrier protein] <=> (2E)-Octadecenoyl-[acp] + H2O (R07764, EC 2.3.1.-, 4.2.1.-). Catalysed by 3-hydroxyacyl-[acyl-carrier-protein] dehydratase: fabZ.
  (2E)-Octadecenoyl-[acp] <=> Octadecanoyl-[acyl-carrier protein]. (2E)-Octadecenoyl-[acp] + NADH + H+ <=> Octadecanoyl-[acyl-carrier protein] + NAD+ (R07765, EC 1.3.1.9). Catalysed by enoyl-[acyl-carrier protein] reductase I: HPSAT_00960.
  CoA <=> Acyl-carrier protein. CoA + Apo-[acyl-carrier protein] <=> Adenosine 3',5'-bisphosphate + Acyl-carrier protein (R01625, EC 2.7.8.7). Catalysed by holo-[acyl-carrier protein] synthase: acpS (HPSAT_02735).
  Acetoacetyl-CoA <=> Acetoacetate. Succinyl-CoA + Acetoacetate <=> Succinate + Acetoacetyl-CoA (R00410, EC 2.8.3.5). Catalysed by 3-oxoacid CoA-transferase subunit A: HPSAT_03350; 3-oxoacid CoA-transferase subunit B: HPSAT_03345.
  Propanoyl-CoA <=> Propanoyl phosphate. Propanoyl-CoA + Orthophosphate <=> Propanoyl phosphate + CoA (R00921, EC 2.3.1.8). Catalysed by phosphate acetyltransferase: HPSAT_04430.
  Fumarate <=> L-Aspartate. L-Aspartate <=> Fumarate + Ammonia (R00490, EC 4.3.1.1). Catalysed by aspartate ammonia-lyase: aspA (HPSAT_03545).
  L-Glutamate <=> L-Glutamine. L-Glutamine + H2O <=> L-Glutamate + Ammonia (R00256, EC 6.3.5.5). Catalysed by carbamoyl-phosphate synthase large subunit: carB; carbamoyl-phosphate synthase small subunit: HPSAT_05965.
  2-Oxoglutaramate <=> 2-Oxoglutarate. 2-Oxoglutaramate + H2O <=> 2-Oxoglutarate + Ammonia (R00269, EC 3.5.1.3). Catalysed by omega-amidase: HPSAT_01545.
  L-Glutamate <=> D-Glutamate (R00260, EC 5.1.1.3). Catalysed by glutamate racemase: HPSAT_04060.
  L-Glutamate <=> (S)-1-Pyrroline-5-carboxylate. (S)-1-Pyrroline-5-carboxylate + NAD+ + 2 H2O <=> L-Glutamate + NADH + H+ (R00707, EC 1.2.1.88). Catalysed by RHH-type transcriptional regulator, proline utilization regulon repressor / proline dehydrogenase / delta 1-pyrroline-5-carboxylate dehydrogenase: HPSAT_00270.
  (4R)-4-Hydroxy-2-oxoglutarate <=> L-erythro-4-Hydroxyglutamate. L-erythro-4-Hydroxyglutamate + 2-Oxoglutarate <=> (4R)-4-Hydroxy-2-oxoglutarate + L-Glutamate (R05052, EC 2.6.1.1). Catalysed by aspartate aminotransferase: HPSAT_03430.
  L-erythro-4-Hydroxyglutamate <=> L-1-Pyrroline-3-hydroxy-5-carboxylate. L-1-Pyrroline-3-hydroxy-5-carboxylate + NAD+ + 2 H2O <=> L-erythro-4-Hydroxyglutamate + NADH + H+ (R04444, EC 1.2.1.88). Catalysed by RHH-type transcriptional regulator, proline utilization regulon repressor / proline dehydrogenase / delta 1-pyrroline-5-carboxylate dehydrogenase: HPSAT_00270.
  L-erythro-4-Hydroxyglutamate <=> L-1-Pyrroline-3-hydroxy-5-carboxylate. L-1-Pyrroline-3-hydroxy-5-carboxylate + NADP+ + 2 H2O <=> L-erythro-4-Hydroxyglutamate + NADPH + H+ (R04445, EC 1.2.1.88). Catalysed by RHH-type transcriptional regulator, proline utilization regulon repressor / proline dehydrogenase / delta 1-pyrroline-5-carboxylate dehydrogenase: HPSAT_00270.
  L-erythro-4-Hydroxyglutamate <=> L-4-Hydroxyglutamate semialdehyde. L-erythro-4-Hydroxyglutamate + NADH + H+ <=> L-4-Hydroxyglutamate semialdehyde + NAD+ + H2O (R05051, EC 1.2.1.88). Catalysed by RHH-type transcriptional regulator, proline utilization regulon repressor / proline dehydrogenase / delta 1-pyrroline-5-carboxylate dehydrogenase: HPSAT_00270.
  Glyoxylate <=> Glycolate. Glycolate + Acceptor <=> Glyoxylate + Reduced acceptor (R00476, EC 1.1.99.14). Catalysed by glycolate dehydrogenase FAD-linked subunit: HPSAT_04230.
  Pyruvate <=> (R)-Lactate. (R)-Lactate + Acceptor <=> Pyruvate + Reduced acceptor (R00297, EC 1.1.99.6). Catalysed by D-lactate dehydrogenase: HPSAT_05885.
  Pyruvate <=> L-Cysteine. L-Cysteine + H2O <=> Hydrogen sulfide + Pyruvate + Ammonia (R00782, EC 4.4.1.13). Catalysed by cysteine-S-conjugate beta-lyase: HPSAT_00500.
  L-Cystine <=> Thiocysteine. L-Cystine + H2O <=> Pyruvate + Ammonia + Thiocysteine (R02408, EC 4.4.1.13). Catalysed by cysteine-S-conjugate beta-lyase: HPSAT_00500.
  L-Cysteate <=> 3-Sulfopyruvate. L-Cysteate + 2-Oxoglutarate <=> 3-Sulfopyruvate + L-Glutamate (R02433, EC 2.6.1.1). Catalysed by aspartate aminotransferase: HPSAT_03430.
  D-Alanine <=> D-Alanyl-D-alanine. ATP + 2 D-Alanine <=> ADP + Orthophosphate + D-Alanyl-D-alanine (R01150, EC 6.3.2.4). Catalysed by D-alanine-D-alanine ligase: ddl (HPSAT_03105).
  3-Sulfinylpyruvate <=> 3-Sulfino-L-alanine. 3-Sulfino-L-alanine + 2-Oxoglutarate <=> 3-Sulfinylpyruvate + L-Glutamate (R02619, EC 2.6.1.1). Catalysed by aspartate aminotransferase: HPSAT_03430.
  L-Cysteine + [Enzyme]-cysteine <=> [Enzyme]-S-sulfanylcysteine. [Enzyme]-cysteine + L-Cysteine <=> [Enzyme]-S-sulfanylcysteine + L-Alanine (R07460, EC 2.8.1.7). Catalysed by cysteine desulfurase: HPSAT_01090.
  Mercaptopyruvate <=> L-Cysteine. L-Cysteine + 2-Oxoglutarate <=> Mercaptopyruvate + Glutamate (R00896, EC 2.6.1.1). Catalysed by aspartate aminotransferase: HPSAT_03430.
  (9Z,12Z,15Z)-Octadecatrienoic acid <=> Phosphatidylcholine. Phosphatidylcholine + H2O <=> 1-Acyl-sn-glycero-3-phosphocholine + (9Z,12Z,15Z)-Octadecatrienoic acid (R07859, EC 3.1.1.4). Catalysed by phospholipase A1/A2: HPSAT_04265.
  (9Z,12Z,15Z)-Octadecatrienoic acid <=> Phosphatidylcholine. Phosphatidylcholine + H2O <=> 2-Acyl-sn-glycero-3-phosphocholine + (9Z,12Z,15Z)-Octadecatrienoic acid (R07860, EC 3.1.1.32). Catalysed by phospholipase A1/A2: HPSAT_04265.
  D-Phenylalanine <=> Phenylpyruvate. D-Phenylalanine + H2O + Quinone <=> Phenylpyruvate + Ammonia + Hydroquinone (R01374, EC 1.4.5.1). Catalysed by D-amino-acid dehydrogenase: HPSAT_04615.
  2-Phenylacetamide <=> Phenylacetic acid. 2-Phenylacetamide + H2O <=> Phenylacetic acid + Ammonia (R02540, EC 3.5.1.4). Catalysed by amidase: amiE (HPSAT_01470).
  GTP <=> Guanosine 3'-diphosphate 5'-triphosphate. ATP + GTP <=> AMP + Guanosine 3'-diphosphate 5'-triphosphate (R00429, EC 2.7.6.5). Catalysed by GTP diphosphokinase / guanosine-3',5'-bis(diphosphate) 3'-diphosphatase: HPSAT_02905.
  Guanosine 3'-diphosphate 5'-triphosphate <=> Guanosine 3',5'-bis(diphosphate). Guanosine 3'-diphosphate 5'-triphosphate + H2O <=> Guanosine 3',5'-bis(diphosphate) + Orthophosphate (R03409, EC 3.6.1.11, 3.6.1.40). Catalysed by exopolyphosphatase / guanosine-5'-triphosphate,3'-diphosphate pyrophosphatase: HPSAT_01390.
  Guanosine 3',5'-bis(diphosphate) <=> GDP. Guanosine 3',5'-bis(diphosphate) + H2O <=> GDP + Diphosphate (R00336, EC 3.1.7.2). Catalysed by GTP diphosphokinase / guanosine-3',5'-bis(diphosphate) 3'-diphosphatase: HPSAT_02905.
  3',5'-Cyclic GMP <=> GMP. 3',5'-Cyclic GMP + H2O <=> GMP (R01234, EC 3.1.4.17). Catalysed by 3',5'-cyclic-nucleotide phosphodiesterase: HPSAT_02030.
  Guanine <=> GMP. GMP + Diphosphate <=> Guanine + 5-Phospho-alpha-D-ribose 1-diphosphate (R01229, EC 2.4.2.22). Catalysed by xanthine phosphoribosyltransferase: HPSAT_03120.
  Xanthine <=> Xanthosine 5'-phosphate. Xanthosine 5'-phosphate + Diphosphate <=> Xanthine + 5-Phospho-alpha-D-ribose 1-diphosphate (R02142, EC 2.4.2.22). Catalysed by xanthine phosphoribosyltransferase: HPSAT_03120.
